Streptomycin biosynthesis in Staphylococcus aureus LAC
Subsystem of 867914.5 (emmamglass/PATHGENN), a genome-scale metabolic model of Staphylococcus aureus LAC. It holds 4 reactions and 11 genes.
The model file names no subsystems; reactions are grouped by the subsystem or pathway that their identifiers have in BiGG, VMH, KEGG or MetaCyc, so a group may be only a fragment of its pathway.
Identifiers like mnr:ACZ75_24340 are KEGG genes, often of other species, which seem to stand in for this genome's matching genes.

- D-Glucose + ATP ⇌ D-glucose-6-phosphate + ADP + H+ in the cytosol. Hexokinase (EC 2.7.1.1, 2.7.1.2), encoded by mnr:ACZ75_24340 or para:BTO02_05230 or hee:hmeg3_19115 or bkw:BkAM31D_08240 or mtim:DIR46_18455 or sam:MW1499.
- Inositol 3-phosphate + H2O → Phosphate + L-Inositol in the cytosol. Myo-Inositol-1(Or 4)-Monophosphatase (EC 3.1.3.25), encoded by sav:SAV2311 or sac:SACOL1116.
- NAD + L-Inositol ⇌ 2-Inosose + NADH + H+ in the cytosol. myo-Inositol:NAD+ 2-oxidoreductase (EC 1.1.1.18), encoded by pswu:SY83_02090 or muh:HYN43_022425.
- Glucose-1-phosphate + TTP ⇌ PPi + dTDPglucose in the cytosol. Dttp:Alpha-D-Glucose-1-Phosphate Thymidylyltransferase (EC 2.7.7.24), encoded by halj:G9465_08355.

Genes: mnr:ACZ75_24340, para:BTO02_05230, hee:hmeg3_19115, bkw:BkAM31D_08240, mtim:DIR46_18455, sam:MW1499, sav:SAV2311, sac:SACOL1116, pswu:SY83_02090, muh:HYN43_022425, halj:G9465_08355